# Biosynthesis of cofactors - Nostoc sp. PCC 7120 (part 1 of 2)
KEGG pathway ana01240
Organism: Nostoc sp. PCC 7120 (Prokaryotes > Bacteria > Cyanobacteriota > Nostoc)
Projected from a reference pathway through KEGG orthologs, so not all of it need apply to this organism.
Class: Pathway map

Heme biosynthesis, plants and bacteria, glutamate => heme (module M00121, complete in this genome):
1. L-Glutamate => L-Glutamyl-tRNA(Glu). tRNA(Glu) + L-Glutamate + ATP <=> L-Glutamyl-tRNA(Glu) + Diphosphate + AMP (R05578, EC 6.1.1.17). Catalysed by glutamyl-tRNA synthetase: gltX (all3205).
2. L-Glutamyl-tRNA(Glu) => (S)-4-Amino-5-oxopentanoate. L-Glutamyl-tRNA(Glu) + NADPH + H+ <=> (S)-4-Amino-5-oxopentanoate + tRNA(Glu) + NADP+ (R04109, EC 1.2.1.70). Catalysed by glutamyl-tRNA reductase: hemA (alr1042).
3. (S)-4-Amino-5-oxopentanoate => 5-Aminolevulinate. 5-Aminolevulinate <=> (S)-4-Amino-5-oxopentanoate (R02272, EC 5.4.3.8). Catalysed by glutamate-1-semialdehyde 2,1-aminomutase: alr3265.
4. 5-Aminolevulinate => Porphobilinogen. 2 5-Aminolevulinate <=> Porphobilinogen + 2 H2O (R00036, EC 4.2.1.24). Catalysed by porphobilinogen synthase: all4725, alr4380.
5. Porphobilinogen => Hydroxymethylbilane. 4 Porphobilinogen + H2O <=> Hydroxymethylbilane + 4 Ammonia (R00084, EC 2.5.1.61). Catalysed by hydroxymethylbilane synthase: alr1878.
6. Hydroxymethylbilane => Uroporphyrinogen III. Hydroxymethylbilane <=> Uroporphyrinogen III + H2O (R03165, EC 4.2.1.75). Catalysed by uroporphyrinogen-III synthase: hemD (all0287); uroporphyrinogen III methyltransferase / synthase: alr3450.
7. Uroporphyrinogen III => Coproporphyrinogen III. Uroporphyrinogen III <=> Coproporphyrinogen III + 4 CO2 (R03197, EC 4.1.1.37). Catalysed by uroporphyrinogen decarboxylase: hemE (all3909).
8. Coproporphyrinogen III => Protoporphyrinogen IX. Coproporphyrinogen III + Oxygen <=> Protoporphyrinogen IX + 2 CO2 + 2 H2O (R03220, EC 1.3.3.3). Catalysed by coproporphyrinogen III oxidase: hemF (all0650), all1357. Alternatively: Coproporphyrinogen III + 2 S-Adenosyl-L-methionine <=> Protoporphyrinogen IX + 2 CO2 + 2 L-Methionine + 2 5'-Deoxyadenosine (R06895, EC 1.3.98.3). Catalysed by oxygen-independent coproporphyrinogen III oxidase: alr3126.
9. Protoporphyrinogen IX => Protoporphyrin. Protoporphyrinogen IX + 3 Acceptor <=> Protoporphyrin + 3 Reduced acceptor (R12605, EC 1.3.99.-). Catalysed by protoporphyrinogen IX oxidase: alr5217.
10. Protoporphyrin => Heme. Protoporphyrin + Fe2+ <=> Heme + 2 H+ (R00310, EC 4.98.1.1). Catalysed by protoporphyrin/coproporphyrin ferrochelatase: alr3751, alr4616.

Phylloquinone biosynthesis, chorismate (+ phytyl-PP) => phylloquinol (module M00932, complete in this genome):
1. Chorismate <=> Isochorismate (R01717, EC 5.4.4.2). Catalysed by menaquinone-specific isochorismate synthase: all0032.
2. Isochorismate => 2-Succinyl-5-enolpyruvyl-6-hydroxy-3-cyclohexene-1-carboxylate. Isochorismate + 2-Oxoglutarate <=> 2-Succinyl-5-enolpyruvyl-6-hydroxy-3-cyclohexene-1-carboxylate + CO2 (R08165, EC 2.2.1.9). Catalysed by 2-succinyl-5-enolpyruvyl-6-hydroxy-3-cyclohexene-1-carboxylate synthase: menD (alr0312).
3. 2-Succinyl-5-enolpyruvyl-6-hydroxy-3-cyclohexene-1-carboxylate => (1R,6R)-6-Hydroxy-2-succinylcyclohexa-2,4-diene-1-carboxylate. 2-Succinyl-5-enolpyruvyl-6-hydroxy-3-cyclohexene-1-carboxylate <=> (1R,6R)-6-Hydroxy-2-succinylcyclohexa-2,4-diene-1-carboxylate + Pyruvate (R08166, EC 4.2.99.20). Catalysed by 2-succinyl-6-hydroxy-2,4-cyclohexadiene-1-carboxylate synthase: all2753.
4. (1R,6R)-6-Hydroxy-2-succinylcyclohexa-2,4-diene-1-carboxylate => 2-Succinylbenzoate. 2-Succinylbenzoate + H2O <=> (1R,6R)-6-Hydroxy-2-succinylcyclohexa-2,4-diene-1-carboxylate (R04031, EC 4.2.1.113). Catalysed by o-succinylbenzoate synthase: menC (alr0034).
5. 2-Succinylbenzoate => 2-Succinylbenzoyl-CoA. ATP + 2-Succinylbenzoate + CoA <=> AMP + Diphosphate + 2-Succinylbenzoyl-CoA (R04030, EC 6.2.1.26). Catalysed by o-succinylbenzoate---CoA ligase: menE (alr0035).
6. 2-Succinylbenzoyl-CoA => 1,4-Dihydroxy-2-naphthoyl-CoA. 2-Succinylbenzoyl-CoA <=> 1,4-Dihydroxy-2-naphthoyl-CoA + H2O (R07263, EC 4.1.3.36). Catalysed by naphthoate synthase: all2347.
7. 1,4-Dihydroxy-2-naphthoyl-CoA => 1,4-Dihydroxy-2-naphthoate. 1,4-Dihydroxy-2-naphthoyl-CoA + H2O <=> 1,4-Dihydroxy-2-naphthoate + CoA (R07262, EC 3.1.2.28). Catalysed by 1,4-dihydroxy-2-naphthoyl-CoA hydrolase: alr2465.
8. 1,4-Dihydroxy-2-naphthoate => 2-Carboxy-1,4-naphthoquinone. Reaction R12254. No gene is listed for this step.
9. 2-Carboxy-1,4-naphthoquinone + Phytyl diphosphate => 2-Phytyl-1,4-naphthoquinone. Phytyl diphosphate + 2-Carboxy-1,4-naphthoquinone <=> 2-Phytyl-1,4-naphthoquinone + Diphosphate + CO2 (R12255, EC 2.5.1.130). Catalysed by 2-carboxy-1,4-naphthoquinone phytyltransferase: menA (alr0033).
10. 2-Phytyl-1,4-naphthoquinone => Demethylphylloquinol. 2-Phytyl-1,4-naphthoquinone + NADPH + H+ <=> Demethylphylloquinol + NADP+ (R11061, EC 1.6.5.12). Catalysed by demethylphylloquinone reductase: alr4094.
11. Demethylphylloquinol => Phylloquinol. Demethylphylloquinol + S-Adenosyl-L-methionine <=> Phylloquinol + S-Adenosyl-L-homocysteine (R04994, EC 2.1.1.329). Catalysed by demethylphylloquinol methyltransferase: alr5252.

Tocopherol/tocotorienol biosynthesis, homogentisate + phytyl/geranylgeranyl-PP => tocopherol/tocotorienol (module M00112, complete in this genome):
1. Phytyl diphosphate + Homogentisate => 2-Methyl-6-phytylquinol. Phytyl diphosphate + Homogentisate <=> 2-Methyl-6-phytylquinol + Diphosphate + CO2 (R07500, EC 2.5.1.115). Catalysed by homogentisate phytyltransferase / homogentisate geranylgeranyltransferase: alr3448.
2. 2-Methyl-6-phytylquinol => 2,3-Dimethyl-5-phytylquinol. 2-Methyl-6-phytylquinol + S-Adenosyl-L-methionine <=> 2,3-Dimethyl-5-phytylquinol + S-Adenosyl-L-homocysteine (R07501, EC 2.1.1.295). Catalysed by MPBQ/MSBQ methyltransferase: all2121.
3. 2,3-Dimethyl-5-phytylquinol <=> gamma-Tocopherol (R07502, EC 5.5.1.24). Catalysed by tocopherol cyclase: all0245.
4. gamma-Tocopherol => alpha-Tocopherol. S-Adenosyl-L-methionine + gamma-Tocopherol <=> S-Adenosyl-L-homocysteine + alpha-Tocopherol (R07236, EC 2.1.1.95). Catalysed by tocopherol O-methyltransferase: alr1803.
5. From the product of step 1: 2-Methyl-6-phytylquinol <=> delta-Tocopherol (R07503, EC 5.5.1.24). Catalysed by tocopherol cyclase: all0245.
6. delta-Tocopherol => beta-Tocopherol. delta-Tocopherol + S-Adenosyl-L-methionine <=> beta-Tocopherol + S-Adenosyl-L-homocysteine (R07504, EC 2.1.1.95). Catalysed by tocopherol O-methyltransferase: alr1803.
7. From the substrate of step 1: Geranylgeranyl diphosphate + Homogentisate => 6-Geranylgeranyl-2-methylbenzene-1,4-diol. Geranylgeranyl diphosphate + Homogentisate <=> Diphosphate + 6-Geranylgeranyl-2-methylbenzene-1,4-diol + CO2 (R10708, EC 2.5.1.116). Catalysed by homogentisate phytyltransferase / homogentisate geranylgeranyltransferase: alr3448.
8. 6-Geranylgeranyl-2-methylbenzene-1,4-diol => 6-Geranylgeranyl-2,3-dimethylbenzene-1,4-diol. S-Adenosyl-L-methionine + 6-Geranylgeranyl-2-methylbenzene-1,4-diol <=> S-Adenosyl-L-homocysteine + 6-Geranylgeranyl-2,3-dimethylbenzene-1,4-diol (R10710, EC 2.1.1.295). Catalysed by MPBQ/MSBQ methyltransferase: all2121.
9. 6-Geranylgeranyl-2,3-dimethylbenzene-1,4-diol => gamma-Tocotrienol. gamma-Tocotrienol <=> 6-Geranylgeranyl-2,3-dimethylbenzene-1,4-diol (R10624, EC 5.5.1.24). Catalysed by tocopherol cyclase: all0245.
10. gamma-Tocotrienol => alpha-Tocotrienol. S-Adenosyl-L-methionine + gamma-Tocotrienol <=> S-Adenosyl-L-homocysteine + alpha-Tocotrienol (R10491, EC 2.1.1.95). Catalysed by tocopherol O-methyltransferase: alr1803.
11. From the product of step 7: 6-Geranylgeranyl-2-methylbenzene-1,4-diol => delta-Tocotrienol. delta-Tocotrienol <=> 6-Geranylgeranyl-2-methylbenzene-1,4-diol (R10623, EC 5.5.1.24). Catalysed by tocopherol cyclase: all0245.
12. delta-Tocotrienol => beta-Tocotrienol. S-Adenosyl-L-methionine + delta-Tocotrienol <=> S-Adenosyl-L-homocysteine + beta-Tocotrienol (R10492, EC 2.1.1.95). Catalysed by tocopherol O-methyltransferase: alr1803.

Pyrimidine ribonucleotide biosynthesis, UMP => UDP/UTP,CDP/CTP (module M00052, complete in this genome):
1. UMP <=> UDP. ATP + UMP <=> ADP + UDP (R00158, EC 2.7.4.22). Catalysed by uridylate kinase: alr1207.
2. UDP <=> UTP. ATP + UDP <=> ADP + UTP (R00156, EC 2.7.4.6). Catalysed by nucleoside-diphosphate kinase: alr3402.
3. UTP => CTP. ATP + UTP + Ammonia <=> ADP + Orthophosphate + CTP (R00571, EC 6.3.4.2). Catalysed by CTP synthase: alr5000. Alternatively: ATP + UTP + L-Glutamine + H2O <=> ADP + Orthophosphate + CTP + L-Glutamate (R00573, EC 6.3.4.2). Catalysed by CTP synthase: alr5000.
4. CTP <=> CDP. ATP + CDP <=> ADP + CTP (R00570, EC 2.7.4.6). Catalysed by nucleoside-diphosphate kinase: alr3402.

NAD biosynthesis, aspartate => quinolinate => NAD (module M00115, complete in this genome):
1. L-Aspartate => Iminoaspartate. L-Aspartate + Oxygen <=> Iminoaspartate + Hydrogen peroxide (R00481, EC 1.4.3.16). Catalysed by L-aspartate oxidase: alr1217.
2. Iminoaspartate => Quinolinate. Quinolinate + 2 H2O + Orthophosphate <=> Iminoaspartate + Glycerone phosphate (R04292, EC 2.5.1.72). Catalysed by quinolinate synthase: all4673.
3. Quinolinate => Nicotinate D-ribonucleotide. Nicotinate D-ribonucleotide + Diphosphate + CO2 <=> Quinolinate + 5-Phospho-alpha-D-ribose 1-diphosphate (R03348, EC 2.4.2.19). Catalysed by nicotinate-nucleotide pyrophosphorylase (carboxylating): all2091.
4. Nicotinate D-ribonucleotide => Deamino-NAD+. ATP + Nicotinate D-ribonucleotide <=> Diphosphate + Deamino-NAD+ (R03005, EC 2.7.7.18). Catalysed by nicotinate-nucleotide adenylyltransferase: all5063, alr2483.
5. Deamino-NAD+ => NAD+. ATP + Deamino-NAD+ + L-Glutamine + H2O <=> AMP + Diphosphate + NAD+ + L-Glutamate (R00257, EC 6.3.5.1). Catalysed by NAD+ synthase (glutamine-hydrolysing): alr2485.

Coenzyme A biosynthesis, pantothenate => CoA (module M00120, complete in this genome):
1. Pantothenate => D-4'-Phosphopantothenate. ATP + Pantothenate <=> ADP + D-4'-Phosphopantothenate (R03018, EC 2.7.1.33). Catalysed by type III pantothenate kinase: alr3896.
2. D-4'-Phosphopantothenate => (R)-4'-Phosphopantothenoyl-L-cysteine. CTP + D-4'-Phosphopantothenate + L-Cysteine <=> CMP + Diphosphate + (R)-4'-Phosphopantothenoyl-L-cysteine (R04231, EC 6.3.2.5). Catalysed by phosphopantothenoylcysteine decarboxylase / phosphopantothenate---cysteine ligase: all3111.
3. (R)-4'-Phosphopantothenoyl-L-cysteine => Pantetheine 4'-phosphate. (R)-4'-Phosphopantothenoyl-L-cysteine <=> Pantetheine 4'-phosphate + CO2 (R03269, EC 4.1.1.36). Catalysed by phosphopantothenoylcysteine decarboxylase / phosphopantothenate---cysteine ligase: all3111.
4. Pantetheine 4'-phosphate => Dephospho-CoA. ATP + Pantetheine 4'-phosphate <=> Diphosphate + Dephospho-CoA (R03035, EC 2.7.7.3). Catalysed by pantetheine-phosphate adenylyltransferase: alr4700.
5. Dephospho-CoA => CoA. ATP + Dephospho-CoA <=> ADP + CoA (R00130, EC 2.7.1.24). Catalysed by dephospho-CoA kinase: all1754.

Molybdenum cofactor biosynthesis, GTP => molybdenum cofactor (module M00880, complete in this genome):
1. GTP => (8S)-3',8-Cyclo-7,8-dihydroguanosine 5'-triphosphate. GTP + S-Adenosyl-L-methionine + Reduced acceptor <=> (8S)-3',8-Cyclo-7,8-dihydroguanosine 5'-triphosphate + 5'-Deoxyadenosine + L-Methionine + Acceptor (R09394, EC 4.1.99.22). Catalysed by GTP 3',8-cyclase: all3865.
2. (8S)-3',8-Cyclo-7,8-dihydroguanosine 5'-triphosphate => Precursor Z. (8S)-3',8-Cyclo-7,8-dihydroguanosine 5'-triphosphate + H2O <=> Precursor Z + Diphosphate (R11372, EC 4.6.1.17). Catalysed by cyclic pyranopterin monophosphate synthase: alr3382.
3. Precursor Z => Molybdopterin. Precursor Z + 2 Thiocarboxy-[sulfur-carrier protein] <=> Molybdopterin + 2 Sulfur-carrier protein (R09395, EC 2.8.1.12). Catalysed by molybdopterin synthase catalytic subunit: moaE (all1638).
4. Molybdopterin => Adenylated molybdopterin. ATP + Molybdopterin <=> Diphosphate + Adenylated molybdopterin (R09726, EC 2.7.7.75). Catalysed by molybdopterin adenylyltransferase: all0800.
5. Adenylated molybdopterin => Molybdoenzyme molybdenum cofactor. Adenylated molybdopterin + Molybdate <=> Molybdoenzyme molybdenum cofactor + AMP + H2O (R09735, EC 2.10.1.1). Catalysed by molybdopterin molybdotransferase: moeA (all5136).

Biotin biosynthesis, BioU pathway, pimeloyl-ACP/CoA => biotin (module M00950, complete in this genome):
1. Pimeloyl-[acyl-carrier protein] => 8-Amino-7-oxononanoate. Pimeloyl-[acyl-carrier protein] + L-Alanine <=> 8-Amino-7-oxononanoate + Acyl-carrier protein + CO2 (R10124, EC 2.3.1.47). Catalysed by 8-amino-7-oxononanoate synthase: bioF (all0374).
2. New starting compound: Pimeloyl-CoA => 8-Amino-7-oxononanoate. Pimeloyl-CoA + L-Alanine <=> 8-Amino-7-oxononanoate + CoA + CO2 (R03210, EC 2.3.1.47). Catalysed by 8-amino-7-oxononanoate synthase: bioF.
3. 8-Amino-7-oxononanoate => 8-Amino-7-(carboxyamino)nonanoate. 8-Amino-7-oxononanoate + Protein lysine + CO2 <=> 8-Amino-7-(carboxyamino)nonanoate + [Protein]-(S)-2-amino-6-oxohexanoate (R12935, EC 2.6.1.121). Catalysed by 8-amino-7-oxononanoate carboxylating dehydrogenase: alr2440.
4. 8-Amino-7-(carboxyamino)nonanoate => Dethiobiotin. 8-Amino-7-(carboxyamino)nonanoate + ATP <=> Dethiobiotin + ADP + Orthophosphate (R12934, EC 6.3.3.3). Catalysed by dethiobiotin synthetase: all4667.
5. Dethiobiotin => Biotin. Dethiobiotin + Sulfur donor + 2 S-Adenosyl-L-methionine + 2 e- + 2 H+ <=> Biotin + 2 L-Methionine + 2 5'-Deoxyadenosine (R01078, EC 2.8.1.6). Catalysed by biotin synthase: alr1921.

Adenine ribonucleotide biosynthesis, IMP => ADP,ATP (module M00049, complete in this genome):
1. IMP => N6-(1,2-Dicarboxyethyl)-AMP. GTP + IMP + L-Aspartate <=> GDP + Orthophosphate + N6-(1,2-Dicarboxyethyl)-AMP (R01135, EC 6.3.4.4). Catalysed by adenylosuccinate synthase: alr4784.
2. N6-(1,2-Dicarboxyethyl)-AMP => AMP. N6-(1,2-Dicarboxyethyl)-AMP <=> Fumarate + AMP (R01083, EC 4.3.2.2). Catalysed by adenylosuccinate lyase: alr3395.
3. AMP => ADP. ATP + AMP <=> 2 ADP (R00127, EC 2.7.4.3). Catalysed by adenylate kinase: all4196, alr0068.
4. ADP => ATP. ATP + NDP <=> ADP + Nucleoside triphosphate (R00331, EC 2.7.4.6). Catalysed by nucleoside-diphosphate kinase: alr3402.

Lipoic acid biosynthesis, plants and bacteria, octanoyl-ACP => dihydrolipoyl-E2/H (module M00881, complete in this genome):
1. Octanoyl-[acp] => [Lipoyl-carrier protein E2]-N6-octanoyl-L-lysine. Octanoyl-[acp] + Lipoyl-carrier protein E2 <=> [Lipoyl-carrier protein E2]-N6-octanoyl-L-lysine + Acyl-carrier protein (R12427, EC 2.3.1.181). Catalysed by lipoyl(octanoyl) transferase: alr3185.
2. [Lipoyl-carrier protein E2]-N6-octanoyl-L-lysine => Enzyme N6-(dihydrolipoyl)lysine. [Lipoyl-carrier protein E2]-N6-octanoyl-L-lysine + [Fe-S] cluster scaffold protein carrying a [4Fe-4S]2+ cluster + 2 S-Adenosyl-L-methionine + 2 Reduced [2Fe-2S] ferredoxin + 8 H+ <=> Enzyme N6-(dihydrolipoyl)lysine + [Fe-S] cluster scaffold protein + 2 Hydrogen sulfide + 4 Fe2+ + 2 L-Methionine + 2 5'-Deoxyadenosine + 2 Oxidized [2Fe-2S] ferredoxin (R12423, EC 2.8.1.8). Catalysed by lipoyl synthase: all1694, alr1282.
3. From the substrate of step 1: Octanoyl-[acp] => [Glycine cleavage system H]-N6-octanoyl-L-lysine. Octanoyl-[acp] + Glycine cleavage system H <=> [Glycine cleavage system H]-N6-octanoyl-L-lysine + Acyl-carrier protein (R12428, EC 2.3.1.181). Catalysed by lipoyl(octanoyl) transferase: alr3185.
4. [Glycine cleavage system H]-N6-octanoyl-L-lysine => Dihydrolipoylprotein. [Glycine cleavage system H]-N6-octanoyl-L-lysine + [Fe-S] cluster scaffold protein carrying a [4Fe-4S]2+ cluster + 2 S-Adenosyl-L-methionine + 2 Reduced [2Fe-2S] ferredoxin + 8 H+ <=> Dihydrolipoylprotein + [Fe-S] cluster scaffold protein + 2 Hydrogen sulfide + 4 Fe2+ + 2 L-Methionine + 2 5'-Deoxyadenosine + 2 Oxidized [2Fe-2S] ferredoxin (R12424, EC 2.8.1.8). Catalysed by lipoyl synthase: all1694, alr1282.

Cobalamin biosynthesis, anaerobic, uroporphyrinogen III => sirohydrochlorin => cobyrinate a,c-diamide (module M00924, partly present):
1. Uroporphyrinogen III => Precorrin 2. 2 S-Adenosyl-L-methionine + Uroporphyrinogen III <=> 2 S-Adenosyl-L-homocysteine + Precorrin 2 (R03194, EC 2.1.1.107). Catalysed by uroporphyrin-III C-methyltransferase: alr0520; uroporphyrinogen III methyltransferase / synthase: alr3450.
2. Precorrin 2 => Sirohydrochlorin. Reaction R03947. No gene is listed for this step.
3. Sirohydrochlorin => Cobalt-sirohydrochlorin. Reaction R05807. No gene is listed for this step.
4. Cobalt-sirohydrochlorin => Cobalt-factor III. Cobalt-sirohydrochlorin + S-Adenosyl-L-methionine <=> Cobalt-factor III + S-Adenosyl-L-homocysteine (R05808, EC 2.1.1.151). Catalysed by precorrin-2/cobalt-factor-2 C20-methyltransferase: all0455.
5. Cobalt-factor III => Cobalt-precorrin 4. S-Adenosyl-L-methionine + Cobalt-factor III + Reduced acceptor <=> S-Adenosyl-L-homocysteine + Cobalt-precorrin 4 + Acceptor (R11580, EC 2.1.1.272). Catalysed by cobalt-precorrin 5A hydrolase / cobalt-factor III methyltransferase / precorrin-3B C17-methyltransferase: all0453.
6. Cobalt-precorrin 4 => Cobalt-precorrin 5A. Cobalt-precorrin 4 + S-Adenosyl-L-methionine <=> Cobalt-precorrin 5A + S-Adenosyl-L-homocysteine (R05810, EC 2.1.1.271). Catalysed by precorrin-4/cobalt-precorrin-4 C11-methyltransferase: all4698.
7. Cobalt-precorrin 5A => Cobalt-precorrin 5B. Cobalt-precorrin 5A + H2O <=> Cobalt-precorrin 5B + Acetaldehyde (R07772, EC 3.7.1.12). Catalysed by cobalt-precorrin 5A hydrolase / cobalt-factor III methyltransferase / precorrin-3B C17-methyltransferase: all0453.
8. Cobalt-precorrin 5B => Cobalt-precorrin 6. Cobalt-precorrin 5B + S-Adenosyl-L-methionine <=> Cobalt-precorrin 6 + S-Adenosyl-L-homocysteine (R07773, EC 2.1.1.195). Catalysed by cobalt-precorrin-5B (C1)-methyltransferase: all2847.
9. Cobalt-precorrin 6 => Cobalt-dihydro-precorrin 6. Cobalt-precorrin 6 + NADH + H+ <=> Cobalt-dihydro-precorrin 6 + NAD+ (R05812, EC 1.3.1.106). Catalysed by precorrin-6A/cobalt-precorrin-6A reductase: all1780.
10. Cobalt-dihydro-precorrin 6 => Cobalt-precorrin 7. Cobalt-dihydro-precorrin 6 + S-Adenosyl-L-methionine <=> Cobalt-precorrin 7 + S-Adenosyl-L-homocysteine + CO2 (R07774, EC 2.1.1.196). Catalysed by precorrin-6B C5,15-methyltransferase / cobalt-precorrin-6B C5,C15-methyltransferase: all3722; cobalt-precorrin-6B (C15)-methyltransferase: all3876.
11. Cobalt-precorrin 7 => Cobalt-precorrin 8. Cobalt-precorrin 7 + S-Adenosyl-L-methionine <=> Cobalt-precorrin 8 + S-Adenosyl-L-homocysteine (R07775, EC 2.1.1.289). Catalysed by precorrin-6B C5,15-methyltransferase / cobalt-precorrin-6B C5,C15-methyltransferase: all3722.
12. Cobalt-precorrin 8 <=> Cobyrinate (R05814, EC 5.4.99.60). Catalysed by precorrin-8X/cobalt-precorrin-8 methylmutase: all2544, alr3162.
13. Cobyrinate => Cob(II)yrinate a,c diamide. Cobyrinate + 2 L-Glutamine + 2 ATP + 2 H2O <=> Cob(II)yrinate a,c diamide + 2 L-Glutamate + 2 ADP + 2 Orthophosphate (R05815, EC 6.3.5.11). Catalysed by cobyrinic acid a,c-diamide synthase: alr3934.

Cobalamin biosynthesis, aerobic, uroporphyrinogen III => precorrin 2 => cobyrinate a,c-diamide (module M00925, partly present):
1. Uroporphyrinogen III => Precorrin 2. Reaction R03194 (alr0520, alr3450), as in step 1 of module M00924.
2. Precorrin 2 => Precorrin 3A. S-Adenosyl-L-methionine + Precorrin 2 <=> S-Adenosyl-L-homocysteine + Precorrin 3A + H+ (R03948, EC 2.1.1.130). Catalysed by precorrin-2/cobalt-factor-2 C20-methyltransferase: all0455.
3. Precorrin 3A => Precorrin 3B. Reaction R05217. No gene is listed for this step.
4. Precorrin 3B => Precorrin 4. S-Adenosyl-L-methionine + Precorrin 3B <=> S-Adenosyl-L-homocysteine + Precorrin 4 (R05180, EC 2.1.1.131). Catalysed by cobalt-precorrin 5A hydrolase / cobalt-factor III methyltransferase / precorrin-3B C17-methyltransferase: all0453.
5. Precorrin 4 => Precorrin 5. S-Adenosyl-L-methionine + Precorrin 4 <=> S-Adenosyl-L-homocysteine + Precorrin 5 (R05181, EC 2.1.1.133). Catalysed by precorrin-4/cobalt-precorrin-4 C11-methyltransferase: all4698.
6. Precorrin 5 => Precorrin 6X. Reaction R05219. No gene is listed for this step.
7. Precorrin 6X => Precorrin 6Y. Precorrin 6Y + NADP+ <=> Precorrin 6X + NADPH + H+ (R05150, EC 1.3.1.54). Catalysed by precorrin-6A/cobalt-precorrin-6A reductase: all1780.
8. Precorrin 6Y => Precorrin 8X. 2 S-Adenosyl-L-methionine + Precorrin 6Y <=> 2 S-Adenosyl-L-homocysteine + Precorrin 8X + CO2 (R05149, EC 2.1.1.132). Catalysed by precorrin-6B C5,15-methyltransferase / cobalt-precorrin-6B C5,C15-methyltransferase: all3722.
9. Precorrin 8X <=> Hydrogenobyrinate (R05177, EC 5.4.99.61). Catalysed by precorrin-8X/cobalt-precorrin-8 methylmutase: all2544, alr3162.
10. Hydrogenobyrinate => Hydrogenobyrinate a,c diamide. Hydrogenobyrinate + 2 L-Glutamine + 2 ATP + 2 H2O <=> Hydrogenobyrinate a,c diamide + 2 Orthophosphate + 2 L-Glutamate + 2 ADP (R05224, EC 6.3.5.9). Catalysed by cobyrinic acid a,c-diamide synthase: alr3934.
11. Hydrogenobyrinate a,c diamide => Cob(II)yrinate a,c diamide. Hydrogenobyrinate a,c diamide + Cobalt ion + ATP + H2O <=> Cob(II)yrinate a,c diamide + Orthophosphate + ADP + H+ (R05227, EC 6.6.1.2). Catalysed by cobaltochelatase CobN: CobN (alr1689).

Riboflavin biosynthesis, plants and bacteria, GTP => riboflavin/FMN/FAD (module M00125, partly present):
1. GTP => 2,5-Diamino-6-(5-phospho-D-ribosylamino)pyrimidin-4(3H)-one. GTP + 4 H2O <=> Formate + 2,5-Diamino-6-(5-phospho-D-ribosylamino)pyrimidin-4(3H)-one + 2 Orthophosphate (R00425, EC 3.5.4.25). Catalysed by 3,4-dihydroxy 2-butanone 4-phosphate synthase / GTP cyclohydrolase II: all3536.
2. 2,5-Diamino-6-(5-phospho-D-ribosylamino)pyrimidin-4(3H)-one => 5-Amino-6-(5'-phosphoribosylamino)uracil. 2,5-Diamino-6-(5-phospho-D-ribosylamino)pyrimidin-4(3H)-one + H2O <=> 5-Amino-6-(5'-phosphoribosylamino)uracil + Ammonia (R03459, EC 3.5.4.26). Catalysed by diaminohydroxyphosphoribosylaminopyrimidine deaminase / 5-amino-6-(5-phosphoribosylamino)uracil reductase: ribD (all0082).
3. 5-Amino-6-(5'-phosphoribosylamino)uracil => 5-Amino-6-(5'-phospho-D-ribitylamino)uracil. 5-Amino-6-(5'-phospho-D-ribitylamino)uracil + NADP+ <=> 5-Amino-6-(5'-phosphoribosylamino)uracil + NADPH + H+ (R03458, EC 1.1.1.193). Catalysed by diaminohydroxyphosphoribosylaminopyrimidine deaminase / 5-amino-6-(5-phosphoribosylamino)uracil reductase: ribD.
4. 5-Amino-6-(5'-phospho-D-ribitylamino)uracil => 5-Amino-6-(1-D-ribitylamino)uracil. Reaction R07280. No gene is listed for this step.
5. New starting compound: D-Ribulose 5-phosphate => L-3,4-Dihydroxybutan-2-one 4-phosphate. D-Ribulose 5-phosphate <=> L-3,4-Dihydroxybutan-2-one 4-phosphate + Formate (R07281, EC 4.1.99.12). Catalysed by 3,4-dihydroxy 2-butanone 4-phosphate synthase / GTP cyclohydrolase II: all3536.
6. 5-Amino-6-(1-D-ribitylamino)uracil + L-3,4-Dihydroxybutan-2-one 4-phosphate => 6,7-Dimethyl-8-(D-ribityl)lumazine. 5-Amino-6-(1-D-ribitylamino)uracil + L-3,4-Dihydroxybutan-2-one 4-phosphate <=> 6,7-Dimethyl-8-(D-ribityl)lumazine + 2 H2O + Orthophosphate (R04457, EC 2.5.1.78). Catalysed by 6,7-dimethyl-8-ribityllumazine synthase: 6 (alr3993).
